Recon 2.2 (macsbio/efmviz): Squalene and cholesterol synthesis
Organism: an organism or community that the file does not name
7 reactions and 7 genes.

1. Desmosterol reductase
   desmosterol -> cholesterol  (endoplasmic reticulum)
   Genes: HGNC:2859
   Evidence: PMID 12121718
   Note: NOTES: Enterocytes stand next to liver in endogenous cholesterol synthesis. in rats they provide 25% of bodys cholesterol. the crypt epithelial cells synthesize maximum cholesterol when compared to other parts of the GI tract (PMCID: PMC292609). Reactions till farnesyl pyrophosphate operates in cytosol, however, further steps including squalene synthase operates in E.R (Harpers illustrated Biochemistry (2009) 28th edition, Lange medical publications, chapter 26, page 224-227). all the cholesterol synthesis enzymes have also been found in peroxisomes (PMID: 12121718), no evidence for enterocyte

2. Hydroxymethylglutaryl CoA reductase (ir) in cytosol
   (3S)-3-hydroxy-3-methylglutaryl-CoA -> (R)-mevalonate  (cytoplasm)
   Genes: HGNC:5006
   Note: NOTES: Enterocytes stand next to liver in endogenous cholesterol synthesis. in rats they provide 25% of bodys cholesterol. the crypt epithelial cells synthesize maximum cholesterol when compared to other parts of the GI tract (PMCID: PMC292609). enzyme is located in E.R. but has catalytic site facing the cytosol (D.S. Sheriff (2004) Medical biochemistry, 1st edition Jaypee brothers Medical publishers pvt ltd page 502).

3. mevalonate kinase (atp) cytosol
   (R)-mevalonate -> (R)-5-phosphonatomevalonate(3-)  (cytoplasm)
   Genes: HGNC:7530
   Evidence: PMID 12121718
   Note: NOTES: Enterocytes stand next to liver in endogenous cholesterol synthesis. in rats they provide 25% of bodys cholesterol. the crypt epithelial cells synthesize maximum cholesterol when compared to other parts of the GI tract (PMCID: PMC292609). Reactions till farnesyl pyrophosphate operates in cytosol, however, further steps including squalene synthase operates in E.R (Harpers illustrated Biochemistry (2009) 28th edition, Lange medical publications, chapter 26, page 224-227). all the cholesterol synthesis enzymes have also been found in peroxisomes (PMID: 12121718), no evidence for enterocyte

4. phosphomevalonate kinase, cytosol
   (R)-5-phosphonatomevalonate(3-) -> (R)-5-diphosphomevalonic acid  (cytoplasm)
   Genes: HGNC:9141
   Evidence: PMID 12121718
   Note: NOTES: Enterocytes stand next to liver in endogenous cholesterol synthesis. in rats they provide 25% of bodys cholesterol. the crypt epithelial cells synthesize maximum cholesterol when compared to other parts of the GI tract (PMCID: PMC292609). Reactions till farnesyl pyrophosphate operates in cytosol, however, further steps including squalene synthase operates in E.R (Harpers illustrated Biochemistry (2009) 28th edition, Lange medical publications, chapter 26, page 224-227). all the cholesterol synthesis enzymes have also been found in peroxisomes (PMID: 12121718), no evidence for enterocyte

5. diphosphomevalonate decarboxylase, cytosol
   (R)-5-diphosphomevalonic acid -> isopentenyl diphosphate(3-)  (cytoplasm)
   Genes: HGNC:7529
   Evidence: PMID 12121718
   Note: NOTES: Enterocytes stand next to liver in endogenous cholesterol synthesis. in rats they provide 25% of bodys cholesterol. the crypt epithelial cells synthesize maximum cholesterol when compared to other parts of the GI tract (PMCID: PMC292609). Reactions till farnesyl pyrophosphate operates in cytosol, however, further steps including squalene synthase operates in E.R (Harpers illustrated Biochemistry (2009) 28th edition, Lange medical publications, chapter 26, page 224-227). all the cholesterol synthesis enzymes have also been found in peroxisomes (PMID: 12121718), no evidence for enterocyte

6. isopentenyl-diphosphate D-isomerase, EC 5.3.3.2
   isopentenyl diphosphate(3-) -> prenyl diphosphate(3-)  (cytoplasm)
   Genes: HGNC:23487 or HGNC:5387
   Evidence: PMID 12121718
   Note: NOTES: Enterocytes stand next to liver in endogenous cholesterol synthesis. in rats they provide 25% of bodys cholesterol. the crypt epithelial cells synthesize maximum cholesterol when compared to other parts of the GI tract (PMCID: PMC292609). Reactions till farnesyl pyrophosphate operates in cytosol, however, further steps including squalene synthase operates in E.R (Harpers illustrated Biochemistry (2009) 28th edition, Lange medical publications, chapter 26, page 224-227). all the cholesterol synthesis enzymes have also been found in peroxisomes (PMID: 12121718), no evidence for enterocyte

7. isopentenyl-diphosphate D-isomerase, EC 5.3.3.2
   prenyl diphosphate(3-) -> isopentenyl diphosphate(3-)  (cytoplasm)
   Genes: HGNC:23487 or HGNC:5387
   Evidence: PMID 12121718
   Note: NOTES: Enterocytes stand next to liver in endogenous cholesterol synthesis. in rats they provide 25% of bodys cholesterol. the crypt epithelial cells synthesize maximum cholesterol when compared to other parts of the GI tract (PMCID: PMC292609). Reactions till farnesyl pyrophosphate operates in cytosol, however, further steps including squalene synthase operates in E.R (Harpers illustrated Biochemistry (2009) 28th edition, Lange medical publications, chapter 26, page 224-227). all the cholesterol synthesis enzymes have also been found in peroxisomes (PMID: 12121718), no evidence for enterocyte